Pathway: Sulfur cycle - Pieris brassicae (large cabbage white)
KEGG pathway pbx01320
Organism: Pieris brassicae (large cabbage white) (Eukaryotes > Animals > Insects > Lepidoptera)
Projected from a reference pathway through KEGG orthologs, so not all of it need apply to this organism.
Class: Pathway map

Sulfur is one of the six most common chemical elements CHNOPS that constitute living organisms. This map shows a biogeochemical cycle of sulfur compounds and how different microorganisms are responsible for chemical transformations under different environments including atmospheric, hydrospheric and lithospheric environments. Details of chemical reactions and responsible enzymes are shown in map00920 for Sulfur metabolism. Here chemical transformations are represented by KEGG modules, including sulfur reduction from elemental sulfur to hydrogen sulfide by sulfur-reducing bacteria and archaea, sulfide oxidation from hydrogen sulfide to elemental sulfur by sulfur-oxidizing phototrophs, sulfur oxidataion from thiosulfate to sulfate by sulfur-oxidizing chemotrophs, dissimilatory sulfate reduction by sulfate-reducing bacteria and archaea, and assimilatory sulfate reduction by both prokaryotes and eukaryotes excluding animals.

## Reactions
Sulfate => Adenylyl sulfate. ATP + Sulfate <=> Diphosphate + Adenylyl sulfate (R00529, EC 2.7.7.4). Catalysed by 3'-phosphoadenosine 5'-phosphosulfate synthase: Papss (123708526).
Adenylyl sulfate => 3'-Phosphoadenylyl sulfate. ATP + Adenylyl sulfate <=> ADP + 3'-Phosphoadenylyl sulfate (R00509, EC 2.7.1.25). Catalysed by 3'-phosphoadenosine 5'-phosphosulfate synthase: Papss.
Hydrogen sulfide => L-Cysteine. O-Acetyl-L-serine + Hydrogen sulfide <=> L-Cysteine + Acetate (R00897, EC 2.5.1.47). Catalysed by cysteine synthase: 123710302, 123710401, 123710435.
